Nitrogen metabolism in Acinetobacter lwoffii NIPH 715
Subsystem of AGORA2 Acinetobacter lwoffii NIPH 715, a genome-scale metabolic model of Acinetobacter lwoffii NIPH 715, version 2.01. It holds 10 reactions and 7 genes.

1. N-(Carboxyaminomethyl)urea aminohydrolase (CAMUAH)
   2 H+ + N-(Carboxyaminomethyl)urea <-> CO2 + N-(Aminomethyl)urea  (cytosol)
   Genes: F980_RS03165 or alc

2. N-(Aminomethyl)urea aminohydrolase (AMUAH)
   H2O + N-(Aminomethyl)urea <-> N-(Hydroxymethyl)urea + Ammonium  (cytosol)
   Genes: F980_RS03165 or alc

3. carbamate hydro-lyase (CBMTHL), EC 4.2.1.104
   Cyanate + H2O -> Carbamate  (cytosol)
   Genes: WP_004280338.1 or F980_RS07715

4. carbamate hydro-lyase (CBMTHL2), EC 4.2.1.104
   Carbamate + 2 H+ <-> CO2 + Ammonium  (cytosol)
   Genes: WP_004280338.1 or F980_RS07715

5. Cyanate C-N-lyase (CYNTCNL)
   Cyanate + H+ + Bicarbonate <-> Carbamate + CO2  (cytosol)
   Genes: F980_RS07715 or WP_004280338.1

6. nitric oxide dioxygenase (NODOx), EC 1.14.12.17
   NADH + 2 Nitric oxide + 2 O2 -> H+ + NAD+ + 2 Nitrate  (cytosol)
   Genes: 1217669.3.2540_87.peg

7. nitrate reductase NADH (NTRARx), EC 1.7.1.1
   H+ + NADH + Nitrate -> H2O + NAD+ + Nitrite  (cytosol)
   Genes: 1217669.3.1566_34.peg

8. nitrate reductase NADPH (NTRARy), EC 1.7.1.3
   H+ + NADPH + Nitrate -> H2O + NADP+ + Nitrite  (cytosol)
   Genes: 1217669.3.1566_34.peg

9. nitric oxide dioxygenase (NODOy), EC 1.14.12.17
   NADPH + 2 Nitric oxide + 2 O2 -> H+ + NADP+ + 2 Nitrate  (cytosol)
   Genes: 1217669.3.2540_87.peg

10. Ureidoglycolate hydrolase (UGLYCH), EC 3.5.3.19
   H2O + 2 H+ + (-)-Ureidoglycolate -> CO2 + glyoxylate + 2 Ammonium  (cytosol)
   Genes: F980_RS03160